EMBL GEMs Staphylococcus lugdunensis HKU09 01: Pyruvate metabolism
Organism: Staphylococcus lugdunensis HKU09 01
8 reactions and 10 genes.
The model file names no subsystems; reactions are grouped by the subsystem or pathway that their identifiers have in BiGG, VMH, KEGG or MetaCyc, so a group may be only a fragment of its pathway.

- Acetate + ATP ⇌ Acetyl phosphate + ADP in the cytosol. Acetate kinase (EC 2.7.2.15), encoded by AL499_RS00470 [WP_002458863_1].
- Acetyl-CoA + Phosphate ⇌ Acetyl phosphate + Coenzyme A in the cytosol. Phosphotransacetylase (EC 2.3.1.8), encoded by pta [WP_002459883_1].
- Acetate + ATP + Coenzyme A → Acetyl-CoA + AMP + Diphosphate in the cytosol. Acetyl-CoA synthetase (EC 6.2.1.1), encoded by WP_002478026.1 and WP_002478547.1.
- Ethanol + Nicotinamide adenine dinucleotide ⇌ Acetaldehyde + H+ + Nicotinamide adenine dinucleotide - reduced in the cytosol. Alcohol dehydrogenase (ethanol) (EC 1.1.1.71), encoded by WP_002478754.1 or WP_002479422.1.
- Reduced glutathione + D-Lactaldehyde + Nicotinamide adenine dinucleotide ⇌ H+ + (R)-S-Lactoylglutathione + Nicotinamide adenine dinucleotide - reduced in the cytosol. D-Lactaldehyde NAD+ oxidoreductase (glutathione-formylating), no gene assigned.
- D-Lactate + Nicotinamide adenine dinucleotide ⇌ H+ + Nicotinamide adenine dinucleotide - reduced + Pyruvate in the cytosol. D-lactate dehydrogenase (EC 1.1.1.28), encoded by WP_002460442.1 or WP_002478584.1.
- Coenzyme A + Pyruvate → Acetyl-CoA + Formate in the cytosol. Pyruvate formate lyase (EC 2.3.1.54), encoded by pflB [WP_012990671_1].
- H+ + H2O + 1.5 O2 + Phosphate + Pyruvate → Acetyl phosphate + CO2 + 2 Hydrogen peroxide in the cytosol. Pyruvate Oxidase (2), encoded by WP_002478603.1.